EMBL GEMs Staphylococcus saprophyticus subsp saprophyticus ATCC 15305: Methionine Metabolism
Organism: Staphylococcus saprophyticus subsp saprophyticus ATCC 15305
20 reactions and 15 genes.
The model file names no subsystems; reactions are grouped by the subsystem or pathway that their identifiers have in BiGG, VMH, KEGG or MetaCyc, so a group may be only a fragment of its pathway.

1. Homoserine O trans acetylase, EC 2.3.1.31
   Acetyl-CoA + L-Homoserine <=> Coenzyme A + O Acetyl L homoserine  (cytosol)
   Genes: WP_002481973.1 or WP_011302240.1

2. O acetylhomoserine  thiol  lyase, EC 2.5.1.49
   Hydrogen sulfide + O Acetyl L homoserine => Acetate + H+ + L-Homocysteine  (cytosol)
   Genes: WP_011302240.1

3. Adenosylhomocysteinase, EC 3.3.1.1
   S-Adenosyl-L-homocysteine + H2O <=> Adenosine + L-Homocysteine  (cytosol)

4. Homocysteine S-methyltransferase, EC 2.1.1.10
   S-Adenosyl-L-methionine + L-Homocysteine => S-Adenosyl-L-homocysteine + H+ + L-Methionine  (cytosol)
   Genes: WP_011303804.1 or WP_011304003.1

5. S-adenosylhomocysteine nucleosidase, EC 3.2.2.9
   S-Adenosyl-L-homocysteine + H2O => Adenine + S-Ribosyl-L-homocysteine  (cytosol)
   Genes: WP_011302980.1

6. S-ribosylhomocysteine cleavage enzyme, EC 4.4.1.21
   S-Ribosyl-L-homocysteine => 4,5-dihydroxy-2,3-pentanedione + L-Homocysteine  (cytosol)
   Genes: WP_002482698.1

7. 4,5-dihydroxy-2,3-pentanedione cyclization (spontaneous)
   4,5-dihydroxy-2,3-pentanedione => H2O + 4-hydroxy-5-methyl-3(2H)-furanone  (cytosol)
   Genes: none (spontaneous)

8. Homocysteine Methyltransferase, EC 2.1.1.10
   L-Homocysteine + S-Methyl-L-methionine => H+ + 2 L-Methionine  (cytosol)
   Genes: WP_011303804.1

9. Methionine adenosyltransferase, EC 2.5.1.6
   ATP + H2O + L-Methionine => S-Adenosyl-L-methionine + Phosphate + Diphosphate  (cytosol)
   Genes: WP_011302830.1

10. Methionine g lyase, EC 4.4.1.11
   H2O + L-Methionine => 2-Oxobutanoate + Ammonium + Methanethiol  (cytosol)
   Genes: WP_011303221.1

11. Methionine oxidation (spontaneous)
   Hydrogen peroxide + L-Methionine => H2O + L-Methionine Sulfoxide  (cytosol)
   Genes: none (spontaneous)

12. L-methionine-S-oxide reductase, EC 1.8.4.14
   L-Methionine Sulfoxide + Reduced thioredoxin => H2O + L-Methionine + Oxidized thioredoxin  (cytosol)
   Genes: WP_002483290.1 or WP_011302127.1

13. Methionine oxidation 2 (spontaneous)
   Hydrogen peroxide + L-Methionine => H2O + L-methionine-R-sulfoxide  (cytosol)
   Genes: none (spontaneous)

14. L-methionine-R-sulfoxide reductase, EC 1.8.4.14
   L-methionine-R-sulfoxide + Reduced thioredoxin => H2O + L-Methionine + Oxidized thioredoxin  (cytosol)
   Genes: WP_002483290.1

15. Methionine synthase, EC 2.1.1.13
   5-Methyltetrahydrofolate + L-Homocysteine => H+ + L-Methionine + 5,6,7,8-Tetrahydrofolate  (cytosol)
   Genes: WP_011303699.1 or (WP_011304003.1 and WP_011304004.1)

16. Homoserine O-succinyltransferase, EC 2.3.1.46
   L-Homoserine + Succinyl-CoA => Coenzyme A + O-Succinyl-L-homoserine  (cytosol)

17. O-succinylhomoserine lyase (L-cysteine), EC 2.5.1.48
   L-Cysteine + O-Succinyl-L-homoserine => L-Cystathionine + H+ + Succinate  (cytosol)
   Genes: WP_002484347.1 or WP_011302240.1

18. Cystathionine b-lyase, EC 4.4.1.8
   L-Cystathionine + H2O => L-Homocysteine + Ammonium + Pyruvate  (cytosol)
   Genes: WP_002484348.1

19. O-succinylhomoserine lyase (H2S), EC 2.5.1.48
   Hydrogen sulfide + O-Succinyl-L-homoserine => H+ + L-Homocysteine + Succinate  (cytosol)
   Genes: WP_011302240.1

20. O succinylhomoserine lyase  elimination   reversible, EC 4.2.99.9
   H2O + O-Succinyl-L-homoserine => 2-Oxobutanoate + H+ + Ammonium + Succinate  (cytosol)
   Genes: WP_011302242.1